Transport, Outer Membrane in Vibrio natriegens
Subsystem of Vibrio natriegens (jmcamza/biotech-strains-gems), a genome-scale metabolic model of Vibrio natriegens. It holds 41 reactions and 20 genes.
The model file names no subsystems; reactions are grouped by the subsystem or pathway that their identifiers have in BiGG, VMH, KEGG or MetaCyc, so a group may be only a fragment of its pathway.

1. 1,4-alpha-D-glucan transport via diffusion (extracellular to periplasm) irreversible, EC 2.4.1.161
   1,4-alpha-D-glucan [extracellular space] → 1,4-alpha-D-glucan [periplasm]
   Genes: WP_014235001.1

2. 3,4DHBZt2
   3,4-Dihydroxybenzoate [extracellular space] ⇌ 3,4-Dihydroxybenzoate [periplasm]
   Genes: WP_014232014.1

3. Adenosine transport via diffusion (extracellular to periplasm)
   Adenosine [extracellular space] ⇌ Adenosine [periplasm]
   Genes: WP_065297282.1

4. Arsenate transporter (extracellular to periplasm)
   Arsenate [extracellular space] ⇌ Arsenate [periplasm]
   Genes: WP_014231597.1 or WP_014232546.1

5. Benzoate transport via diffusion (extracellular to periplasm)
   Benzoate [extracellular space] ⇌ Benzoate [periplasm]
   Genes: WP_014231597.1 or WP_014232546.1

6. Chloramphenicol transport via TolC system
   Chloramphenicol [periplasm] + H+ [periplasm] → H+ [cytosol] + Chloramphenicol [extracellular space]
   Genes: WP_014230771.1 and WP_014231449.1 and WP_065302175.1

7. Deoxyadenosine transport via diffusion (extracellular to periplasm)
   Deoxyadenosine [extracellular space] ⇌ Deoxyadenosine [periplasm]
   Genes: WP_065297282.1

8. Deoxycytidine transport via diffusion (extracellular to periplasm)
   Deoxycytidine [extracellular space] ⇌ Deoxycytidine [periplasm]
   Genes: WP_065297282.1

9. Fatty acid (dodecanoate) transport via facilitated irreversible diffusion (extracellular to periplasm)
   Dodecanoate (n-C12:0) [extracellular space] → Dodecanoate (n-C12:0) [periplasm]
   Genes: WP_065303623.1

10. Doxorubicin transport via TolC system
   Doxorubicin [periplasm] + H+ [periplasm] → H+ [cytosol] + Doxorubicin [extracellular space]
   Genes: WP_014230771.1 and WP_014231449.1 and WP_065302175.1

11. Deoxyuridine transport via diffusion (extracellular to periplasm)
   Deoxyuridine [extracellular space] ⇌ Deoxyuridine [periplasm]
   Genes: WP_065297282.1

12. Ferric-dicitrate transport via ton system (extracellular)
   Fe(III)dicitrate [extracellular space] + H+ [periplasm] → H+ [cytosol] + Fe(III)dicitrate [periplasm]
   Genes: WP_014231360.1 and WP_014231361.1 and WP_014233527.1 and WP_065303159.1

13. Ferroxamine transport via ton system (extracellular)
   Ferroxamine [extracellular space] + H+ [periplasm] → H+ [cytosol] + Ferroxamine [periplasm]
   Genes: (WP_014231360.1 and WP_014231361.1 and WP_014233527.1 and WP_065302454.1) or (WP_014231360.1 and WP_014231361.1 and WP_014233527.1 and WP_081281021.1)

14. Ferrioxamine E fe transport via diffusion extracellular to periplasm
   Ferrioxamine-E-fe [extracellular space] ⇌ Ferrioxamine-E-fe [periplasm]

15. Fusidic acid transport via TolC system
   Fusidic acid [periplasm] + H+ [periplasm] → H+ [cytosol] + Fusidic acid [extracellular space]
   Genes: WP_014230771.1 and WP_014231449.1 and WP_065302175.1

16. Guanine transport via diffusion (extracellular to periplasm)
   Guanine [extracellular space] ⇌ Guanine [periplasm]
   Genes: WP_014231597.1 or WP_014232546.1 or WP_065297282.1

17. Bicarbonate transport via diffusion (extracellular to periplasm)
   Bicarbonate [extracellular space] ⇌ Bicarbonate [periplasm]

18. Hexadecanoate transport via facilitated irreversible diffusion (extracellular to periplasm)
   Hexadecanoate (n-C16:0) [extracellular space] → Hexadecanoate (n-C16:0) [periplasm]
   Genes: WP_065303623.1

19. Hexadecenoate transport via facilitated irreversible diffusion (extracellular to periplasm)
   Hexadecenoate (n-C16:1) [extracellular space] → Hexadecenoate (n-C16:1) [periplasm]
   Genes: WP_065303623.1

20. 4-hydroxyphenylacetate transport via diffusion (extracellular to periplasm)
   4-Hydroxyphenylacetate [extracellular space] ⇌ 4-Hydroxyphenylacetate [periplasm]
   Genes: WP_065298280.1 or WP_065302839.1 or WP_065303233.1 or WP_065303664.1

21. Isobutyrate transport via diffusion (extracellular to periplasm)
   Isobutyrate [extracellular space] ⇌ Isobutyrate [periplasm]
   Genes: WP_014231597.1 or WP_014232546.1

22. Inosine transport via diffusion (extracellular to periplasm)
   Inosine [extracellular space] ⇌ Inosine [periplasm]
   Genes: WP_065297282.1

23. Maltohexaose transport via diffusion (extracellular to periplasm) irreversible
   Maltohexaose [extracellular space] → Maltohexaose [periplasm]
   Genes: WP_014235001.1

24. MaltopentaoseMaltotriose transport via diffusion (extracellular to periplasm) irreversible
   Maltopentaose [extracellular space] → Maltopentaose [periplasm]
   Genes: WP_014235001.1

25. MaltoseMaltotriose transport via diffusion (extracellular to periplasm) irreversible
   Maltose [extracellular space] → Maltose [periplasm]
   Genes: WP_014235001.1

26. Maltotriose transport via diffusion (extracellular to periplasm) irreversible
   Maltotriose [extracellular space] → Maltotriose [periplasm]
   Genes: WP_014235001.1

27. MaltotetraoseMaltotriose transport via diffusion (extracellular to periplasm) irreversible
   Maltotetraose [extracellular space] → Maltotetraose [periplasm]
   Genes: WP_014235001.1

28. Minocycline transport via TolC system
   H+ [periplasm] + Minocycline [periplasm] → H+ [cytosol] + Minocycline [extracellular space]
   Genes: WP_014230771.1 and WP_014231449.1 and WP_065302175.1

29. Octadecanoate transport via facilitated irreversible diffusion (extracellular to periplasm)
   Octadecanoate (n-C18:0) [extracellular space] → Octadecanoate (n-C18:0) [periplasm]
   Genes: WP_065303623.1

30. Octadecenoate (n-C18:1) transport via facilitated irreversible diffusion (extracellular to periplasm)
   Octadecenoate (n-C18:1) [extracellular space] → Octadecenoate (n-C18:1) [periplasm]
   Genes: WP_065303623.1

31. Oxalate:Formate antiporter (extracellular to periplasm)
   Oxalate [extracellular space] ⇌ Oxalate [periplasm]
   Genes: WP_014231597.1 or WP_014232546.1

32. Salmochelin S4 Fe III transport via ton system extracellular
   H+ [periplasm] + Salmochelin-S4-Fe-III [extracellular space] → H+ [cytosol] + Salmochelin-S4-Fe-III [periplasm]
   Genes: WP_014231360.1 and WP_014231361.1 and WP_014233527.1 and WP_020333489.1

33. Toluene  outer membrane porin transport
   Toluene [extracellular space] ⇌ Toluene [periplasm]
   Genes: WP_014231597.1 or WP_014232546.1

34. Tetradecanoate transport via facilitated irreversible diffusion (extracellular to periplasm)
   Tetradecanoate (n-C14:0) [extracellular space] → Tetradecanoate (n-C14:0) [periplasm]
   Genes: WP_065303623.1

35. Tetradecenoate transport via facilitated irreversible diffusion (extracellular to periplasm)
   Tetradecenoate (n-C14:1) [extracellular space] → Tetradecenoate (n-C14:1) [periplasm]
   Genes: WP_065303623.1

36. Tetracycline transport via TolC system
   H+ [periplasm] + Tetracycline [periplasm] → H+ [cytosol] + Tetracycline [extracellular space]
   Genes: WP_014230771.1 and WP_014231449.1 and WP_065302175.1

37. Uridine transport via diffusion (extracellular to periplasm)
   Uridine [extracellular space] ⇌ Uridine [periplasm]
   Genes: WP_065297282.1

38. Novobiocin transport via diffusion (extracellular to periplasm)
   Novobiocin [extracellular space] ⇌ Novobiocin [periplasm]
   Genes: none (spontaneous)

39. Novobiocin transport via TolC system
   H+ [periplasm] + Novobiocin [periplasm] → H+ [cytosol] + Novobiocin [extracellular space]
   Genes: WP_014230771.1 and WP_014231449.1 and WP_065302175.1

40. Rifampin transport via diffusion (extracellular to periplasm)
   Rifampin [extracellular space] ⇌ Rifampin [periplasm]
   Genes: none (spontaneous)

41. Rifampin transport via TolC system
   H+ [periplasm] + Rifampin [periplasm] → H+ [cytosol] + Rifampin [extracellular space]
   Genes: WP_014230771.1 and WP_014231449.1 and WP_065302175.1